A KEGG organism pathway
Organism: Chryseobacterium manosquense (Prokaryotes > Bacteria > Bacteroidota > Chryseobacterium)
The steps and any description are KEGG's general ones. This genome's genes are matched to them by orthology.
Only part of this genome's gene assignments is listed here. (part 1 of 3)

[Reaction sequence 1 (genes listed for only part of it)]
1) Acetyl-[acyl-carrier protein] + Malonyl-[acyl-carrier protein] <=> Acetoacetyl-[acp]. Acetyl-[acyl-carrier protein] + Malonyl-[acyl-carrier protein] <=> Acetoacetyl-[acp] + CO2 + Acyl-carrier protein (R04355, EC 2.3.1.179). Catalysed by 3-oxoacyl-[acyl-carrier-protein] synthase II: fabF (H0S70_12650).
2) Acetoacetyl-[acp] <=> (3R)-3-Hydroxybutanoyl-[acyl-carrier protein]. (3R)-3-Hydroxybutanoyl-[acyl-carrier protein] + NADP+ <=> Acetoacetyl-[acp] + NADPH + H+ (R04533, EC 1.1.1.100). Catalysed by 3-oxoacyl-[acyl-carrier protein] reductase: fabG (H0S70_10750).
3) (3R)-3-Hydroxybutanoyl-[acyl-carrier protein] <=> But-2-enoyl-[acyl-carrier protein]. Reaction R04428.
4) But-2-enoyl-[acyl-carrier protein] <=> Butyryl-[acp]. Butyryl-[acp] + NAD+ <=> But-2-enoyl-[acyl-carrier protein] + NADH + H+ (R04429, EC 1.3.1.9). Catalysed by enoyl-[acyl-carrier protein] reductase II: H0S70_00130.
5) Butyryl-[acp] + Malonyl-[acyl-carrier protein] <=> 3-Oxohexanoyl-[acp]. Butyryl-[acp] + Malonyl-[acyl-carrier protein] <=> 3-Oxohexanoyl-[acp] + CO2 + Acyl-carrier protein (R04952, EC 2.3.1.179). Catalysed by 3-oxoacyl-[acyl-carrier-protein] synthase II: fabF.
6) 3-Oxohexanoyl-[acp] <=> (3R)-3-Hydroxyhexanoyl-[acyl-carrier protein]. (3R)-3-Hydroxyhexanoyl-[acyl-carrier protein] + NADP+ <=> 3-Oxohexanoyl-[acp] + NADPH + H+ (R04953, EC 1.1.1.100). Catalysed by 3-oxoacyl-[acyl-carrier protein] reductase: fabG.
7) (3R)-3-Hydroxyhexanoyl-[acyl-carrier protein] <=> trans-Hex-2-enoyl-[acp]. Reaction R04954.
8) trans-Hex-2-enoyl-[acp] <=> Hexanoyl-[acp]. Hexanoyl-[acp] + NAD+ <=> trans-Hex-2-enoyl-[acp] + NADH + H+ (R04955, EC 1.3.1.9). Catalysed by enoyl-[acyl-carrier protein] reductase II: H0S70_00130.
9) Hexanoyl-[acp] + Malonyl-[acyl-carrier protein] <=> 3-Oxooctanoyl-[acp]. Hexanoyl-[acp] + Malonyl-[acyl-carrier protein] <=> 3-Oxooctanoyl-[acp] + CO2 + Acyl-carrier protein (R04957, EC 2.3.1.179). Catalysed by 3-oxoacyl-[acyl-carrier-protein] synthase II: fabF.
10) 3-Oxooctanoyl-[acp] <=> (3R)-3-Hydroxyoctanoyl-[acyl-carrier protein]. (3R)-3-Hydroxyoctanoyl-[acyl-carrier protein] + NADP+ <=> 3-Oxooctanoyl-[acp] + NADPH + H+ (R04536, EC 1.1.1.100). Catalysed by 3-oxoacyl-[acyl-carrier protein] reductase: fabG.
11) (3R)-3-Hydroxyoctanoyl-[acyl-carrier protein] <=> trans-Oct-2-enoyl-[acp]. Reaction R04537.
12) trans-Oct-2-enoyl-[acp] <=> Octanoyl-[acp]. Octanoyl-[acp] + NAD+ <=> trans-Oct-2-enoyl-[acp] + NADH + H+ (R04958, EC 1.3.1.9). Catalysed by enoyl-[acyl-carrier protein] reductase II: H0S70_00130.
13) Octanoyl-[acp] + Malonyl-[acyl-carrier protein] <=> 3-Oxodecanoyl-[acp]. Octanoyl-[acp] + Malonyl-[acyl-carrier protein] <=> 3-Oxodecanoyl-[acp] + CO2 + Acyl-carrier protein (R04960, EC 2.3.1.179). Catalysed by 3-oxoacyl-[acyl-carrier-protein] synthase II: fabF.
14) 3-Oxodecanoyl-[acp] <=> (3R)-3-Hydroxydecanoyl-[acyl-carrier protein]. (3R)-3-Hydroxydecanoyl-[acyl-carrier protein] + NADP+ <=> 3-Oxodecanoyl-[acp] + NADPH (R04534, EC 1.1.1.100). Catalysed by 3-oxoacyl-[acyl-carrier protein] reductase: fabG.
15) (3R)-3-Hydroxydecanoyl-[acyl-carrier protein] <=> trans-Dec-2-enoyl-[acp]. Reaction R04535.
16) trans-Dec-2-enoyl-[acp] <=> Decanoyl-[acp]. Decanoyl-[acp] + NAD+ <=> trans-Dec-2-enoyl-[acp] + NADH + H+ (R04961, EC 1.3.1.9). Catalysed by enoyl-[acyl-carrier protein] reductase II: H0S70_00130.
17) Decanoyl-[acp] + Malonyl-[acyl-carrier protein] <=> 3-Oxododecanoyl-[acp]. Decanoyl-[acp] + Malonyl-[acyl-carrier protein] <=> 3-Oxododecanoyl-[acp] + CO2 + Acyl-carrier protein (R04963, EC 2.3.1.179). Catalysed by 3-oxoacyl-[acyl-carrier-protein] synthase II: fabF.
18) 3-Oxododecanoyl-[acp] <=> (3R)-3-Hydroxydodecanoyl-[acyl-carrier protein]. (3R)-3-Hydroxydodecanoyl-[acyl-carrier protein] + NADP+ <=> 3-Oxododecanoyl-[acp] + NADPH + H+ (R04964, EC 1.1.1.100). Catalysed by 3-oxoacyl-[acyl-carrier protein] reductase: fabG.
19) (3R)-3-Hydroxydodecanoyl-[acyl-carrier protein] <=> trans-Dodec-2-enoyl-[acp]. Reaction R04965.
20) trans-Dodec-2-enoyl-[acp] <=> Dodecanoyl-[acyl-carrier protein]. Dodecanoyl-[acyl-carrier protein] + NAD+ <=> trans-Dodec-2-enoyl-[acp] + NADH + H+ (R04724, EC 1.3.1.9). Catalysed by enoyl-[acyl-carrier protein] reductase II: H0S70_00130.
21) Dodecanoyl-[acyl-carrier protein] + Malonyl-[acyl-carrier protein] <=> 3-Oxotetradecanoyl-[acp]. Dodecanoyl-[acyl-carrier protein] + Malonyl-[acyl-carrier protein] <=> 3-Oxotetradecanoyl-[acp] + CO2 + Acyl-carrier protein (R04726, EC 2.3.1.179). Catalysed by 3-oxoacyl-[acyl-carrier-protein] synthase II: fabF.
22) 3-Oxotetradecanoyl-[acp] <=> (3R)-3-Hydroxytetradecanoyl-[acyl-carrier protein]. (3R)-3-Hydroxytetradecanoyl-[acyl-carrier protein] + NADP+ <=> 3-Oxotetradecanoyl-[acp] + NADPH + H+ (R04566, EC 1.1.1.100). Catalysed by 3-oxoacyl-[acyl-carrier protein] reductase: fabG.
23) (3R)-3-Hydroxytetradecanoyl-[acyl-carrier protein] <=> trans-Tetradec-2-enoyl-[acp]. Reaction R04568.
24) trans-Tetradec-2-enoyl-[acp] <=> Tetradecanoyl-[acp]. Tetradecanoyl-[acp] + NAD+ <=> trans-Tetradec-2-enoyl-[acp] + NADH + H+ (R04966, EC 1.3.1.9). Catalysed by enoyl-[acyl-carrier protein] reductase II: H0S70_00130.
25) Tetradecanoyl-[acp] + Malonyl-[acyl-carrier protein] <=> 3-Oxohexadecanoyl-[acp]. Tetradecanoyl-[acp] + Malonyl-[acyl-carrier protein] <=> 3-Oxohexadecanoyl-[acp] + CO2 + Acyl-carrier protein (R04968, EC 2.3.1.179). Catalysed by 3-oxoacyl-[acyl-carrier-protein] synthase II: fabF.
26) 3-Oxohexadecanoyl-[acp] <=> (3R)-3-Hydroxypalmitoyl-[acyl-carrier protein]. (3R)-3-Hydroxypalmitoyl-[acyl-carrier protein] + NADP+ <=> 3-Oxohexadecanoyl-[acp] + NADPH + H+ (R04543, EC 1.1.1.100). Catalysed by 3-oxoacyl-[acyl-carrier protein] reductase: fabG.
27) (3R)-3-Hydroxypalmitoyl-[acyl-carrier protein] <=> trans-Hexadec-2-enoyl-[acp]. Reaction R04544.
28) trans-Hexadec-2-enoyl-[acp] <=> Hexadecanoyl-[acp]. Hexadecanoyl-[acp] + NAD+ <=> trans-Hexadec-2-enoyl-[acp] + NADH + H+ (R04969, EC 1.3.1.9). Catalysed by enoyl-[acyl-carrier protein] reductase II: H0S70_00130.

[Reaction sequence 2]
1) Pyruvate <=> (S)-2-Acetolactate. (S)-2-Acetolactate + CO2 <=> 2 Pyruvate (R00226, EC 2.2.1.6). Catalysed by acetolactate synthase I/II/III large subunit: ilvB (H0S70_05575); acetolactate synthase I/III small subunit: ilvN (H0S70_05570).
2) (S)-2-Acetolactate <=> 3-Hydroxy-3-methyl-2-oxobutanoic acid (R05071, EC 1.1.1.86). Catalysed by ketol-acid reductoisomerase: ilvC (H0S70_05565).
3) 3-Hydroxy-3-methyl-2-oxobutanoic acid => (R)-2,3-Dihydroxy-3-methylbutanoate. (R)-2,3-Dihydroxy-3-methylbutanoate + NADP+ <=> 3-Hydroxy-3-methyl-2-oxobutanoic acid + NADPH + H+ (R04440, EC 1.1.1.86). Catalysed by ketol-acid reductoisomerase: ilvC.
* Alternative to steps 2-3: (S)-2-Acetolactate => (R)-2,3-Dihydroxy-3-methylbutanoate. (R)-2,3-Dihydroxy-3-methylbutanoate + NADP+ <=> (S)-2-Acetolactate + NADPH + H+ (R04439, EC 1.1.1.86). Catalysed by ketol-acid reductoisomerase: ilvC.
4) (R)-2,3-Dihydroxy-3-methylbutanoate <=> 3-Methyl-2-oxobutanoic acid. (R)-2,3-Dihydroxy-3-methylbutanoate <=> 3-Methyl-2-oxobutanoic acid + H2O (R04441, EC 4.2.1.9). Catalysed by dihydroxy-acid dehydratase: ilvD (H0S70_05580).
5) 3-Methyl-2-oxobutanoic acid <=> L-Valine. L-Valine + 2-Oxoglutarate <=> 3-Methyl-2-oxobutanoic acid + L-Glutamate (R01214, EC 2.6.1.42). Catalysed by branched-chain amino acid aminotransferase: H0S70_05585.
6) New starting compound: 2-Oxobutanoate <=> (S)-2-Aceto-2-hydroxybutanoate. Pyruvate + 2-Oxobutanoate <=> (S)-2-Aceto-2-hydroxybutanoate + CO2 (R08648, EC 2.2.1.6). Catalysed by acetolactate synthase I/II/III large subunit: ilvB; acetolactate synthase I/III small subunit: ilvN.
7) (S)-2-Aceto-2-hydroxybutanoate <=> (R)-3-Hydroxy-3-methyl-2-oxopentanoate (R05069, EC 1.1.1.86). Catalysed by ketol-acid reductoisomerase: ilvC.
8) (R)-3-Hydroxy-3-methyl-2-oxopentanoate => (R)-2,3-Dihydroxy-3-methylpentanoate. (R)-2,3-Dihydroxy-3-methylpentanoate + NADP+ <=> (R)-3-Hydroxy-3-methyl-2-oxopentanoate + NADPH + H+ (R05068, EC 1.1.1.86). Catalysed by ketol-acid reductoisomerase: ilvC.
9) (R)-2,3-Dihydroxy-3-methylpentanoate <=> (S)-3-Methyl-2-oxopentanoic acid. (R)-2,3-Dihydroxy-3-methylpentanoate <=> (S)-3-Methyl-2-oxopentanoic acid + H2O (R05070, EC 4.2.1.9). Catalysed by dihydroxy-acid dehydratase: ilvD.
10) (S)-3-Methyl-2-oxopentanoic acid <=> L-Isoleucine. L-Isoleucine + 2-Oxoglutarate <=> (S)-3-Methyl-2-oxopentanoic acid + L-Glutamate (R02199, EC 2.6.1.42). Catalysed by branched-chain amino acid aminotransferase: H0S70_05585.

[Reaction sequence 3 (genes listed for only part of it)]
1) 5-Phospho-alpha-D-ribose 1-diphosphate + L-Glutamine <=> 5-Phosphoribosylamine. Reaction R01072.
2) 5-Phosphoribosylamine <=> 5'-Phosphoribosylglycinamide. ATP + 5-Phosphoribosylamine + Glycine <=> ADP + Orthophosphate + 5'-Phosphoribosylglycinamide (R04144, EC 6.3.4.13). Catalysed by phosphoribosylamine---glycine ligase: purD (H0S70_00730).
3) 5'-Phosphoribosylglycinamide <=> 5'-Phosphoribosyl-N-formylglycinamide. 10-Formyltetrahydrofolate + 5'-Phosphoribosylglycinamide <=> Tetrahydrofolate + 5'-Phosphoribosyl-N-formylglycinamide (R04325, EC 2.1.2.2). Catalysed by phosphoribosylglycinamide formyltransferase 1: purN (H0S70_00720).
4) 5'-Phosphoribosyl-N-formylglycinamide <=> 2-(Formamido)-N1-(5'-phosphoribosyl)acetamidine. ATP + 5'-Phosphoribosyl-N-formylglycinamide + L-Glutamine + H2O <=> ADP + Orthophosphate + 2-(Formamido)-N1-(5'-phosphoribosyl)acetamidine + L-Glutamate (R04463, EC 6.3.5.3). Catalysed by phosphoribosylformylglycinamidine synthase: H0S70_02150.
5) 2-(Formamido)-N1-(5'-phosphoribosyl)acetamidine <=> Aminoimidazole ribotide. Reaction R04208.
6) Aminoimidazole ribotide <=> 5-Carboxyamino-1-(5-phospho-D-ribosyl)imidazole. Reaction R07404.
7) 5-Carboxyamino-1-(5-phospho-D-ribosyl)imidazole <=> 1-(5-Phospho-D-ribosyl)-5-amino-4-imidazolecarboxylate (R07405, EC 5.4.99.18). Catalysed by 5-(carboxyamino)imidazole ribonucleotide mutase: purE (H0S70_07455).
8) 1-(5-Phospho-D-ribosyl)-5-amino-4-imidazolecarboxylate <=> 1-(5'-Phosphoribosyl)-5-amino-4-(N-succinocarboxamide)-imidazole. Reaction R04591.
9) 1-(5'-Phosphoribosyl)-5-amino-4-(N-succinocarboxamide)-imidazole <=> 1-(5'-Phosphoribosyl)-5-amino-4-imidazolecarboxamide. Reaction R04559.
10) 1-(5'-Phosphoribosyl)-5-amino-4-imidazolecarboxamide <=> 1-(5'-Phosphoribosyl)-5-formamido-4-imidazolecarboxamide. 10-Formyltetrahydrofolate + 1-(5'-Phosphoribosyl)-5-amino-4-imidazolecarboxamide <=> Tetrahydrofolate + 1-(5'-Phosphoribosyl)-5-formamido-4-imidazolecarboxamide (R04560, EC 2.1.2.3). Catalysed by phosphoribosylaminoimidazolecarboxamide formyltransferase / IMP cyclohydrolase: purH (H0S70_00725).
11) 1-(5'-Phosphoribosyl)-5-formamido-4-imidazolecarboxamide <=> IMP. IMP + H2O <=> 1-(5'-Phosphoribosyl)-5-formamido-4-imidazolecarboxamide (R01127, EC 3.5.4.10). Catalysed by phosphoribosylaminoimidazolecarboxamide formyltransferase / IMP cyclohydrolase: purH.

[Reaction sequence 4 (genes listed for only part of it)]
1) alpha-D-Glucose <=> alpha-D-Glucose 6-phosphate. Reaction R01786 or R02189 or R09085.
2) alpha-D-Glucose 6-phosphate <=> D-Fructose 6-phosphate (R13199, EC 5.3.1.9). Catalysed by glucose-6-phosphate isomerase: pgi (H0S70_11810).
3) D-Fructose 6-phosphate <=> D-Fructose 1,6-bisphosphate. ATP + D-Fructose 6-phosphate <=> ADP + D-Fructose 1,6-bisphosphate (R00756, EC 2.7.1.11). Catalysed by 6-phosphofructokinase 1: pfkA (H0S70_06785).
4) D-Fructose 1,6-bisphosphate <=> Glycerone phosphate + D-Glyceraldehyde 3-phosphate (R01068, EC 4.1.2.13). Catalysed by fructose-bisphosphate aldolase, class II: fbaA (H0S70_10330); fructose-bisphosphate aldolase, class I: H0S70_11670.
5) Glycerone phosphate <=> D-Glyceraldehyde 3-phosphate. Reaction R01015.
6) D-Glyceraldehyde 3-phosphate <=> 3-Phospho-D-glyceroyl phosphate. D-Glyceraldehyde 3-phosphate + Orthophosphate + NAD+ <=> 3-Phospho-D-glyceroyl phosphate + NADH + H+ (R01061, EC 1.2.1.12). Catalysed by glyceraldehyde 3-phosphate dehydrogenase (phosphorylating): gap (H0S70_06790).
7) 3-Phospho-D-glyceroyl phosphate <=> 3-Phospho-D-glycerate. Reaction R01512.
8) 3-Phospho-D-glycerate <=> 2-Phospho-D-glycerate. Reaction R01518.
9) 2-Phospho-D-glycerate <=> Phosphoenolpyruvate. 2-Phospho-D-glycerate <=> Phosphoenolpyruvate + H2O (R00658, EC 4.2.1.11). Catalysed by enolase 1/2/3: eno (H0S70_08835).
10) Phosphoenolpyruvate <=> Pyruvate. ATP + Pyruvate <=> ADP + Phosphoenolpyruvate (R00200, EC 2.7.1.40). Catalysed by pyruvate kinase: pyk (H0S70_12635).

[Reaction sequence 5 (genes listed for only part of it)]
1) Geranylgeranyl diphosphate <=> Prephytoene diphosphate. 2 Geranylgeranyl diphosphate <=> Diphosphate + Prephytoene diphosphate (R02065, EC 2.5.1.32). Catalysed by 15-cis-phytoene synthase: H0S70_07900.
2) Prephytoene diphosphate <=> 15-cis-Phytoene. Prephytoene diphosphate <=> Diphosphate + 15-cis-Phytoene (R04218, EC 2.5.1.32). Catalysed by 15-cis-phytoene synthase: H0S70_07900.
3) 15-cis-Phytoene <=> 15,9'-dicis-Phytofluene. Reaction R09653.
4) 15,9'-dicis-Phytofluene <=> 9,15,9'-tricis-zeta-Carotene. Reaction R09654.
5) 9,15,9'-tricis-zeta-Carotene <=> 9,9'-dicis-zeta-Carotene. Reaction R09655.
6) 9,9'-dicis-zeta-Carotene <=> 7,9,9'-tricis-Neurosporene. Reaction R09656.
7) 7,9,9'-tricis-Neurosporene <=> 7,9,7',9'-tetracis-Lycopene. Reaction R09658.
8) 7,9,7',9'-tetracis-Lycopene <=> Lycopene. Reaction R07512.
9) From the product of step 2: 15-cis-Phytoene <=> all-trans-Phytofluene. 15-cis-Phytoene + Acceptor <=> all-trans-Phytofluene + Reduced acceptor (R09692, EC 1.3.99.28, 1.3.99.29, 1.3.99.31). Catalysed by phytoene desaturase: crtI (H0S70_07905).
10) all-trans-Phytofluene <=> all-trans-zeta-Carotene. all-trans-Phytofluene + Acceptor <=> all-trans-zeta-Carotene + Reduced acceptor (R04787, EC 1.3.99.28, 1.3.99.29, 1.3.99.31). Catalysed by phytoene desaturase: crtI.
11) all-trans-zeta-Carotene <=> all-trans-Neurosporene. all-trans-zeta-Carotene + Reduced acceptor + Oxygen <=> all-trans-Neurosporene + 2 H2O + Acceptor (R04798, EC 1.3.99.26, 1.3.99.28, 1.3.99.31). Catalysed by phytoene desaturase: crtI.
12) all-trans-Neurosporene <=> Lycopene. all-trans-Neurosporene + Reduced acceptor + Oxygen <=> Lycopene + Acceptor + 2 H2O (R04800, EC 1.3.99.26, 1.3.99.31). Catalysed by phytoene desaturase: crtI.

[Reaction sequence 6 (genes listed for only part of it)]
1) 2-Oxoglutarate + Enzyme N6-(lipoyl)lysine => [Dihydrolipoyllysine-residue succinyltransferase] S-succinyldihydrolipoyllysine. Reaction R00621 then R03316 or R01700.
2) [Dihydrolipoyllysine-residue succinyltransferase] S-succinyldihydrolipoyllysine => Succinyl-CoA + Enzyme N6-(dihydrolipoyl)lysine. Reaction R02570.
3) Enzyme N6-(dihydrolipoyl)lysine <=> Enzyme N6-(lipoyl)lysine. Enzyme N6-(dihydrolipoyl)lysine + NAD+ <=> Enzyme N6-(lipoyl)lysine + NADH + H+ (R07618, EC 1.8.1.4). Catalysed by dihydrolipoyl dehydrogenase: lpdA (H0S70_03785), lpdA (H0S70_03980).
4) Succinyl-CoA <=> Succinate. ATP + Succinate + CoA <=> ADP + Orthophosphate + Succinyl-CoA (R00405, EC 6.2.1.5). Catalysed by succinyl-CoA synthetase alpha subunit: sucD (H0S70_13625); succinyl-CoA synthetase beta subunit: sucC (H0S70_12710).
5) Succinate <=> Fumarate. Quinone + Succinate <=> Hydroquinone + Fumarate (R02164, EC 1.3.5.1). Catalysed by succinate dehydrogenase flavoprotein subunit: H0S70_08735; succinate dehydrogenase iron-sulfur subunit: H0S70_00310.
6) Fumarate <=> (S)-Malate. (S)-Malate <=> Fumarate + H2O (R01082, EC 4.2.1.2). Catalysed by fumarate hydratase, class II: fumC (H0S70_11395).
7) (S)-Malate <=> Oxaloacetate. (S)-Malate + Quinone <=> Oxaloacetate + Hydroquinone (R00361, EC 1.1.5.4). Catalysed by malate dehydrogenase (quinone): mqo (H0S70_02715).

[Reaction sequence 7 (genes listed for only part of it)]
1) Oxaloacetate <=> Phosphoenolpyruvate. ATP + Oxaloacetate <=> ADP + Phosphoenolpyruvate + CO2 (R00341, EC 4.1.1.49). Catalysed by phosphoenolpyruvate carboxykinase (ATP): pckA (H0S70_09520).
2) Phosphoenolpyruvate <=> 2-Phospho-D-glycerate. Reaction R00658 (eno), as in step 9 of reaction sequence 4.
3) 2-Phospho-D-glycerate <=> 3-Phospho-D-glycerate. Reaction R01518.
4) 3-Phospho-D-glycerate <=> 3-Phospho-D-glyceroyl phosphate. Reaction R01512.
5) 3-Phospho-D-glyceroyl phosphate <=> D-Glyceraldehyde 3-phosphate. Reaction R01061 (gap), as in step 6 of reaction sequence 4.
6) D-Glyceraldehyde 3-phosphate <=> Glycerone phosphate. Reaction R01015.
7) Glycerone phosphate + D-Glyceraldehyde 3-phosphate <=> D-Fructose 1,6-bisphosphate. Reaction R01068 (fbaA, H0S70_11670), as in step 4 of reaction sequence 4.
8) D-Fructose 1,6-bisphosphate <=> D-Fructose 6-phosphate. D-Fructose 1,6-bisphosphate + H2O <=> D-Fructose 6-phosphate + Orthophosphate (R00762, EC 3.1.3.11). Catalysed by fructose-1,6-bisphosphatase I: fbp (H0S70_13675).

[Reaction sequence 8 (genes listed for only part of it)]
1) Acetyl-CoA + Oxaloacetate <=> Citrate. Reaction R00351.
2) Citrate <=> cis-Aconitate. Citrate <=> cis-Aconitate + H2O (R01325, EC 4.2.1.3). Catalysed by aconitate hydratase A / 2-methylisocitrate dehydratase: H0S70_12160.
3) cis-Aconitate <=> Isocitrate. Isocitrate <=> cis-Aconitate + H2O (R01900, EC 4.2.1.3). Catalysed by aconitate hydratase A / 2-methylisocitrate dehydratase: H0S70_12160.
4) Isocitrate <=> Glyoxylate. Isocitrate <=> Succinate + Glyoxylate (R00479, EC 4.1.3.1). Catalysed by isocitrate/methylisocitrate lyase: aceA (H0S70_06830).
5) Acetyl-CoA + Glyoxylate <=> (S)-Malate. (S)-Malate + CoA <=> Acetyl-CoA + H2O + Glyoxylate (R00472, EC 2.3.3.9). Catalysed by malate synthase: aceB (H0S70_06835).
6) (S)-Malate <=> Oxaloacetate. Reaction R00342.

[Reaction sequence 9 (genes listed for only part of it)]
1) D-Fructose 6-phosphate + D-Glyceraldehyde 3-phosphate <=> D-Erythrose 4-phosphate + D-Xylulose 5-phosphate (R01067, EC 2.2.1.1). Catalysed by transketolase: H0S70_00380.
2) D-Erythrose 4-phosphate + D-Fructose 6-phosphate <=> Sedoheptulose 7-phosphate + D-Glyceraldehyde 3-phosphate. Sedoheptulose 7-phosphate + D-Glyceraldehyde 3-phosphate <=> D-Erythrose 4-phosphate + D-Fructose 6-phosphate (R08575, EC 2.2.1.2). Catalysed by transaldolase: fsa (H0S70_04470).
3) Sedoheptulose 7-phosphate + D-Glyceraldehyde 3-phosphate <=> D-Ribose 5-phosphate + D-Xylulose 5-phosphate (R01641, EC 2.2.1.1). Catalysed by transketolase: H0S70_00380.
4) D-Xylulose 5-phosphate <=> D-Ribulose 5-phosphate. Reaction R01529.
5) D-Ribulose 5-phosphate <=> D-Ribose 5-phosphate. D-Ribose 5-phosphate <=> D-Ribulose 5-phosphate (R01056, EC 5.3.1.6). Catalysed by ribose 5-phosphate isomerase B: rpiB (H0S70_10820).

[Reaction sequence 10]
1) Glycine + Lipoylprotein <=> [Protein]-S8-aminomethyldihydrolipoyllysine + CO2 (R03425, EC 1.4.4.2). Catalysed by glycine cleavage system P protein (glycine dehydrogenase): gcvP (H0S70_04390).
2) [Protein]-S8-aminomethyldihydrolipoyllysine + Tetrahydrofolate <=> Dihydrolipoylprotein + 5,10-Methylenetetrahydrofolate + Ammonia (R04125, EC 2.1.2.10). Catalysed by glycine cleavage system T protein (aminomethyltransferase): gcvT (H0S70_00525).
3) Dihydrolipoylprotein <=> Lipoylprotein. Dihydrolipoylprotein + NAD+ <=> Lipoylprotein + NADH + H+ (R03815, EC 1.8.1.4). Catalysed by dihydrolipoyl dehydrogenase: lpdA.
4) From the substrate of step 2: Glycine + Tetrahydrofolate <=> Ammonia + 5,10-Methylenetetrahydrofolate. Glycine + Tetrahydrofolate + NAD+ <=> 5,10-Methylenetetrahydrofolate + Ammonia + CO2 + NADH + H+ (R01221, EC 1.4.1.27). Catalysed by glycine cleavage system P protein (glycine dehydrogenase): gcvP; dihydrolipoyl dehydrogenase: lpdA; glycine cleavage system T protein (aminomethyltransferase): gcvT; glycine cleavage system H protein: gcvH (H0S70_07730).

[Reaction sequence 11]
1) Octanoyl-[acp] <=> [Lipoyl-carrier protein E2]-N6-octanoyl-L-lysine. Octanoyl-[acp] + Lipoyl-carrier protein E2 <=> [Lipoyl-carrier protein E2]-N6-octanoyl-L-lysine + Acyl-carrier protein (R12427, EC 2.3.1.181). Catalysed by lipoyl(octanoyl) transferase: lipB (H0S70_05155).
2) [Lipoyl-carrier protein E2]-N6-octanoyl-L-lysine <=> Enzyme N6-(dihydrolipoyl)lysine. [Lipoyl-carrier protein E2]-N6-octanoyl-L-lysine + [Fe-S] cluster scaffold protein carrying a [4Fe-4S]2+ cluster + 2 S-Adenosyl-L-methionine + 2 Reduced [2Fe-2S] ferredoxin + 8 H+ <=> Enzyme N6-(dihydrolipoyl)lysine + [Fe-S] cluster scaffold protein + 2 Hydrogen sulfide + 4 Fe2+ + 2 L-Methionine + 2 5'-Deoxyadenosine + 2 Oxidized [2Fe-2S] ferredoxin (R12423, EC 2.8.1.8). Catalysed by lipoyl synthase: lipA (H0S70_14035).
3) From the substrate of step 1: Octanoyl-[acp] <=> [Glycine cleavage system H]-N6-octanoyl-L-lysine. Octanoyl-[acp] + Glycine cleavage system H <=> [Glycine cleavage system H]-N6-octanoyl-L-lysine + Acyl-carrier protein (R12428, EC 2.3.1.181). Catalysed by lipoyl(octanoyl) transferase: lipB.
4) [Glycine cleavage system H]-N6-octanoyl-L-lysine <=> Dihydrolipoylprotein. [Glycine cleavage system H]-N6-octanoyl-L-lysine + [Fe-S] cluster scaffold protein carrying a [4Fe-4S]2+ cluster + 2 S-Adenosyl-L-methionine + 2 Reduced [2Fe-2S] ferredoxin + 8 H+ <=> Dihydrolipoylprotein + [Fe-S] cluster scaffold protein + 2 Hydrogen sulfide + 4 Fe2+ + 2 L-Methionine + 2 5'-Deoxyadenosine + 2 Oxidized [2Fe-2S] ferredoxin (R12424, EC 2.8.1.8). Catalysed by lipoyl synthase: lipA.

[Reaction sequence 12 (genes listed for only part of it)]
1) D-Glucose 1-phosphate <=> dTDP-glucose. Reaction R02328.
2) dTDP-glucose <=> dTDP-4-oxo-6-deoxy-D-glucose. dTDP-glucose <=> dTDP-4-oxo-6-deoxy-D-glucose + H2O (R06513, EC 4.2.1.46). Catalysed by dTDP-glucose 4,6-dehydratase: rfbB (H0S70_13545).
3) dTDP-4-oxo-6-deoxy-D-glucose <=> dTDP-4-dehydro-beta-L-rhamnose (R06514, EC 5.1.3.13). Catalysed by dTDP-4-dehydrorhamnose 3,5-epimerase: rfbC (H0S70_13535).
4) dTDP-4-dehydro-beta-L-rhamnose <=> dTDP-L-rhamnose. dTDP-L-rhamnose + NADP+ <=> dTDP-4-dehydro-beta-L-rhamnose + NADPH + H+ (R02777, EC 1.1.1.133). Catalysed by dTDP-4-dehydrorhamnose reductase: rfbD (H0S70_12325).

[Reaction sequence 13 (genes listed for only part of it)]
1) L-Ornithine <=> L-Glutamate 5-semialdehyde. L-Ornithine + 2-Oxoglutarate <=> L-Glutamate 5-semialdehyde + L-Glutamate (R00667, EC 2.6.1.13). Catalysed by ornithine--oxo-acid transaminase: rocD (H0S70_08265).
2) L-Glutamate 5-semialdehyde <=> (S)-1-Pyrroline-5-carboxylate. L-Glutamate 5-semialdehyde <=> (S)-1-Pyrroline-5-carboxylate + H2O (R03314). Non-enzymatic.
3) (S)-1-Pyrroline-5-carboxylate <=> L-Proline. L-Proline + NAD+ <=> (S)-1-Pyrroline-5-carboxylate + NADH + H+ (R01248, EC 1.5.1.2). Catalysed by pyrroline-5-carboxylate reductase: proC (H0S70_08380). Alternatively: L-Proline + NADP+ <=> (S)-1-Pyrroline-5-carboxylate + NADPH + H+ (R01251, EC 1.5.1.2). Catalysed by pyrroline-5-carboxylate reductase: proC.
4) L-Proline <=> (S)-1-Pyrroline-5-carboxylate. Reaction R01253.

[Reaction sequence 14 (genes listed for only part of it)]
1) D-Ribulose 5-phosphate <=> D-Arabinose 5-phosphate. Reaction R01530.
2) D-Arabinose 5-phosphate <=> 3-Deoxy-D-manno-octulosonate 8-phosphate. 3-Deoxy-D-manno-octulosonate 8-phosphate + Orthophosphate <=> Phosphoenolpyruvate + D-Arabinose 5-phosphate + H2O (R03254, EC 2.5.1.55). Catalysed by 2-dehydro-3-deoxyphosphooctonate aldolase (KDO 8-P synthase): kdsA (H0S70_03500).
3) 3-Deoxy-D-manno-octulosonate 8-phosphate <=> 3-Deoxy-D-manno-octulosonate. Reaction R03350.
4) 3-Deoxy-D-manno-octulosonate <=> CMP-3-deoxy-D-manno-octulosonate. CTP + 3-Deoxy-D-manno-octulosonate <=> Diphosphate + CMP-3-deoxy-D-manno-octulosonate (R03351, EC 2.7.7.38). Catalysed by 3-deoxy-manno-octulosonate cytidylyltransferase (CMP-KDO synthetase): kdsB (H0S70_04885).

[Reaction sequence 15 (genes listed for only part of it)]
1) L-Glutamate <=> L-Glutamyl-tRNA(Glu). Reaction R05578.
2) L-Glutamyl-tRNA(Glu) <=> (S)-4-Amino-5-oxopentanoate. L-Glutamyl-tRNA(Glu) + NADPH + H+ <=> (S)-4-Amino-5-oxopentanoate + tRNA(Glu) + NADP+ (R04109, EC 1.2.1.70). Catalysed by glutamyl-tRNA reductase: hemA (H0S70_10995).
3) (S)-4-Amino-5-oxopentanoate <=> 5-Aminolevulinate. 5-Aminolevulinate <=> (S)-4-Amino-5-oxopentanoate (R02272, EC 5.4.3.8). Catalysed by glutamate-1-semialdehyde 2,1-aminomutase: hemL (H0S70_07780).
4) 5-Aminolevulinate <=> Porphobilinogen. 2 5-Aminolevulinate <=> Porphobilinogen + 2 H2O (R00036, EC 4.2.1.24). Catalysed by porphobilinogen synthase: hemB (H0S70_13880).
5) Porphobilinogen <=> Hydroxymethylbilane. 4 Porphobilinogen + H2O <=> Hydroxymethylbilane + 4 Ammonia (R00084, EC 2.5.1.61). Catalysed by hydroxymethylbilane synthase: hemC (H0S70_11000).
6) Hydroxymethylbilane <=> Uroporphyrinogen III. Reaction R03165.
7) Uroporphyrinogen III <=> Coproporphyrinogen III. Uroporphyrinogen III <=> Coproporphyrinogen III + 4 CO2 (R03197, EC 4.1.1.37). Catalysed by uroporphyrinogen decarboxylase: hemE (H0S70_11010).
8) Coproporphyrinogen III <=> Protoporphyrinogen IX. Coproporphyrinogen III + 2 S-Adenosyl-L-methionine <=> Protoporphyrinogen IX + 2 CO2 + 2 L-Methionine + 2 5'-Deoxyadenosine (R06895, EC 1.3.98.3). Catalysed by oxygen-independent coproporphyrinogen III oxidase: hemN (H0S70_06210).
9) Protoporphyrinogen IX <=> Protoporphyrin. Reaction R03222 or R09489 or R12605.
10) Protoporphyrin <=> Heme. Protoporphyrin + Fe2+ <=> Heme + 2 H+ (R00310, EC 4.98.1.1). Catalysed by protoporphyrin/coproporphyrin ferrochelatase: hemH (H0S70_13175).

[Reaction sequence 16 (genes listed for only part of it)]
1) Oxaloacetate + Propanoyl-CoA <=> 2-Methylcitrate. Reaction R00931.
2) 2-Methylcitrate <=> 2-Methyl-trans-aconitate. Reaction R11263.
3) 2-Methyl-trans-aconitate <=> (Z)-But-2-ene-1,2,3-tricarboxylate. Reaction R11264.
4) (Z)-But-2-ene-1,2,3-tricarboxylate <=> (2S,3R)-3-Hydroxybutane-1,2,3-tricarboxylate. (2S,3R)-3-Hydroxybutane-1,2,3-tricarboxylate <=> (Z)-But-2-ene-1,2,3-tricarboxylate + H2O (R04425, EC 4.2.1.99). Catalysed by aconitate hydratase A / 2-methylisocitrate dehydratase: H0S70_12160.
5) (2S,3R)-3-Hydroxybutane-1,2,3-tricarboxylate <=> Succinate. (2S,3R)-3-Hydroxybutane-1,2,3-tricarboxylate <=> Pyruvate + Succinate (R00409, EC 4.1.3.30). Catalysed by isocitrate/methylisocitrate lyase: aceA.
6) Succinate <=> Fumarate. Reaction R02164 (H0S70_08735, H0S70_00310), as in step 5 of reaction sequence 6.
7) Fumarate <=> (S)-Malate. Reaction R01082 (fumC), as in step 6 of reaction sequence 6.
8) (S)-Malate <=> Oxaloacetate. Reaction R00361 (mqo), as in step 7 of reaction sequence 6.

[Reaction sequence 17 (genes listed for only part of it)]
1) L-Aspartate <=> 4-Phospho-L-aspartate. Reaction R00480.
2) 4-Phospho-L-aspartate <=> L-Aspartate 4-semialdehyde. L-Aspartate 4-semialdehyde + Orthophosphate + NADP+ <=> 4-Phospho-L-aspartate + NADPH + H+ (R02291, EC 1.2.1.11). Catalysed by aspartate-semialdehyde dehydrogenase: H0S70_09815.
3) L-Aspartate 4-semialdehyde <=> (2S,4S)-4-Hydroxy-2,3,4,5-tetrahydrodipicolinate. Reaction R10147.

The pathway described above: Metabolic pathways - Chryseobacterium manosquense
KEGG pathway cmaq01100
Class: Pathway map
